AA5 (Toepfer-Lab/C7-maize-syncom): Citric Acid Cycle
Organism: an organism or community that the file does not name
15 reactions and 15 genes.
The model file names no subsystems; reactions are grouped by the subsystem or pathway that their identifiers have in BiGG, VMH, KEGG or MetaCyc, so a group may be only a fragment of its pathway.

1. Oxoglutarate dehydrogenase (dihydrolipoamide S-succinyltransferase) (AKGDb), EC 2.3.1.61
   CoA + S Succinyldihydrolipoamide → Dihydrolipoamide + Succinyl-CoA  (cytosol)
   Genes: WP_034695469.1
   MetaNetX MNXR95656

2. Succinyl-CoA synthetase (ADP-forming) (SUCOAS), EC 6.2.1.5
   ATP + CoA + Succinate ⇌ ADP + Phosphate + Succinyl-CoA  (cytosol)
   Genes: WP_034694875.1 or WP_034699171.1 or (WP_034694875.1 and WP_034699171.1)
   Rhea 17661, 17662; KEGG R00405; MetaNetX MNXR104635

3. Fumarate reductase (FRD3), EC 1.3.99.1
   2-Demethylmenaquinol 8 + Fumarate → 2-Demethylmenaquinone 8 + Succinate  (cytosol)
   MetaNetX MNXR99639

4. Fumarase (FUM), EC 4.2.1.2
   Fumarate + H2O ⇌ L-Malate  (cytosol)
   Genes: WP_079243525.1 or WP_079243526.1
   Rhea 12460, 12461; KEGG R01082; MetaNetX MNXR99705

5. Malate dehydrogenase (MDH), EC 1.1.1.299, 1.1.1.37
   L-Malate + NAD+ ⇌ H+ + NADH + Oxaloacetate  (cytosol)
   Genes: WP_034699354.1
   Rhea 21432, 21433; KEGG R00342; MetaNetX MNXR101439

6. Citrate synthase (CS), EC 2.3.3.1, 2.3.3.16, 2.3.3.3
   Acetyl-CoA + H2O + Oxaloacetate → Citrate + CoA + H+  (cytosol)
   Genes: WP_034694713.1
   Rhea 16845, 16846; KEGG R00351; MetaNetX MNXR96920

7. Aconitate hydratase (ACONT), EC 4.2.1.3
   Citrate ⇌ Isocitrate  (cytosol)
   Genes: WP_079243471.1 or WP_079244008.1
   Rhea 10336, 10337; KEGG R01324; MetaNetX MNXR95384

8. Aconitase (half-reaction B, Isocitrate hydro-lyase) (ACONTb), EC 4.2.1.3
   Cis-Aconitate + H2O ⇌ Isocitrate  (cytosol)
   Genes: WP_079243471.1
   Rhea 22144, 22145; KEGG R01900; MetaNetX MNXR95387

9. Isocitrate dehydrogenase (NADP) (ICDHyr), EC 1.1.1.42
   Isocitrate + NADP+ ⇌ 2-Oxoglutarate + CO2 + NADPH  (cytosol)
   Genes: WP_079242165.1
   Rhea 19629, 19630; KEGG R00267; MetaNetX MNXR100781

10. 2-Oxogluterate dehydrogenase (AKGDH), EC 1.2.1.52, 1.2.4.2, 1.8.1.4, 2.3.1.61
   2-Oxoglutarate + CoA + NAD+ → CO2 + NADH + Succinyl-CoA  (cytosol)
   Genes: (WP_034695469.1 and WP_079241884.1) or (WP_047429636.1 and WP_079241884.1) or (WP_034695469.1 and WP_047429636.1 and WP_079241884.1)
   Rhea 27786, 27787; KEGG R08549; MetaNetX MNXR95655

11. 2 oxoglutarate decarboxylase (OXGDC), EC 4.1.1.71
   2-Oxoglutarate + H+ → CO2 + Succinic semialdehyde  (cytosol)
   Genes: WP_079243571.1
   Rhea 10524, 10525; KEGG R00272; MetaNetX MNXR102243

12. Aconitase (half-reaction A, Citrate hydro-lyase) (ACONTa), EC 4.2.1.3
   Citrate ⇌ Cis-Aconitate + H2O  (cytosol)
   Genes: WP_079243471.1
   Rhea 10228, 10229; KEGG R01325; MetaNetX MNXR95386

13. Malate dehydrogenase (ubiquinone 8 as acceptor) (MDH2)
   L-Malate + Ubiquinone-8 → Oxaloacetate + Ubiquinol-8  (cytosol)
   Genes: WP_079240529.1
   Rhea 29083, 29084; MetaNetX MNXR101440

14. Malate dehydrogenase (menaquinone 8 as acceptor) (MDH3)
   L-Malate + Menaquinone 8 → Menaquinol 8 + Oxaloacetate  (cytosol)
   Genes: WP_079240529.1
   Rhea 29087, 29088; MetaNetX MNXR101441

15. Succinate dehydrogenase (SUCD1), EC 1.3.5.1
   FADH2 + Fumarate → FAD + Succinate  (cytosol)
   Genes: WP_079243090.1
   Rhea 30343, 30344; KEGG R00408; MetaNetX MNXR99636

Genes: WP_079243471.1, WP_079244008.1, WP_034695469.1, WP_079241884.1, WP_047429636.1, WP_034694713.1, WP_079243525.1, WP_079243526.1, WP_079242165.1, WP_034699354.1, WP_079240529.1, WP_079243571.1, WP_079243090.1, WP_034694875.1, WP_034699171.1